Reactions with no subsystem in an organism or community that the file does not name
Subsystem of MEint1363 (joshamilton/Hamilton_acI_2017), a genome-scale metabolic model of an organism or community that the file does not name. It holds 127 reactions and 49 genes.

reaction | equation | compartment | EC | gene rule | PMID
rxn12636_c: aminopeptidase | met-L-ala-L ⇌ L-Alanine + L-Methionine | cytosol | - | (MEint1363_CDS_1383 or MEint1363_CDS_974) or MEint1363_CDS_1061 | -
rxn12644_c: aminopeptidase | ala-L-Thr-L ⇌ L-Alanine + L-Threonine | cytosol | - | MEint1363_CDS_1061 or (MEint1363_CDS_1383 or MEint1363_CDS_974) | -
rxn12640_c: aminopeptidase | ala-L-glu-L ⇌ L-Glutamate + L-Alanine | cytosol | - | MEint1363_CDS_1061 or (MEint1363_CDS_1383 or MEint1363_CDS_974) | -
rxn12634_c: aminopeptidase | gly-glu-L ⇌ L-Glutamate + Glycine | cytosol | - | MEint1363_CDS_1061 or (MEint1363_CDS_1383 or MEint1363_CDS_974) | -
rxn01210_c: 10-Formyltetrahydrofolate:L-glutamate ligase (ADP-forming) | L-Glutamate + 10-Formyltetrahydrofolate → 10-Formyl-THF-L-glutamate | cytosol | 6.3.2.12, 6.3.2.17 | MEint1363_CDS_1153 and MEint1363_CDS_1153 | -
rxn12637_c: aminopeptidase | gly-asp-L ⇌ Glycine + L-Aspartate | cytosol | 3.4.13.18 | MEint1363_CDS_1061 or (MEint1363_CDS_1383 or MEint1363_CDS_974) | -
rxn12844_c: Gly-Cys aminopeptidase | Gly-Cys ⇌ Glycine + L-Cysteine | cytosol | 3.4.11.2 | MEint1363_CDS_1061 or (MEint1363_CDS_1383 or MEint1363_CDS_974) | -
rxn12645_c: aminopeptidase | gly-asn-L ⇌ Glycine + L-Asparagine | cytosol | - | MEint1363_CDS_1061 or (MEint1363_CDS_1383 or MEint1363_CDS_974) | -
rxn12845_c: Gly-Leu aminopeptidase | Gly-Leu ⇌ Glycine + L-Leucine | cytosol | 3.4.11.2 | MEint1363_CDS_1061 or (MEint1363_CDS_1383 or MEint1363_CDS_974) | -
rxn12641_c: aminopeptidase | L-alanylglycine ⇌ Glycine + L-Alanine | cytosol | 3.4.13.18 | MEint1363_CDS_1061 or (MEint1363_CDS_1383 or MEint1363_CDS_974) | -
rxn12646_c: aminopeptidase | Gly-Gln ⇌ Glycine + L-Glutamine | cytosol | 3.4.13.18 | MEint1363_CDS_1061 or (MEint1363_CDS_1383 or MEint1363_CDS_974) | -
rxn12846_c: Gly-Phe aminopeptidase | Gly-Phe ⇌ Glycine + L-Phenylalanine | cytosol | 3.4.11.2 | MEint1363_CDS_1061 or (MEint1363_CDS_1383 or MEint1363_CDS_974) | -
rxn12847_c: Gly-Try aminopeptidase | Gly-Tyr ⇌ Glycine + L-Tyrosine | cytosol | 3.4.11.2 | MEint1363_CDS_1061 or (MEint1363_CDS_1383 or MEint1363_CDS_974) | -
rxn12635_c: aminopeptidase | Gly-Met ⇌ Glycine + L-Methionine | cytosol | 3.4.13.18 | MEint1363_CDS_1061 or (MEint1363_CDS_1383 or MEint1363_CDS_974) | -
rxn09310_c: thiazole phosphate synthesis | L-Tyrosine + L-Cysteine + 1-deoxy-D-xylulose5-phosphate → L-Alanine + 4-Methyl-5--2-phosphoethyl-thiazole + 4-Hydroxy-benzylalcohol | cytosol | - | MEint1363_CDS_959 and unknown gene and MEint1363_CDS_1376 and unknown genes | -
rxn12633_c: aminopeptidase | ala-L-asp-L ⇌ L-Alanine + L-Aspartate | cytosol | 3.4.13.18 | MEint1363_CDS_1061 or (MEint1363_CDS_1383 or MEint1363_CDS_974) | -
rxn12642_c: aminopeptidase | Ala-His ⇌ L-Alanine + L-Histidine | cytosol | 3.4.13.18 | MEint1363_CDS_1061 or (MEint1363_CDS_1383 or MEint1363_CDS_974) | -
rxn12639_c: aminopeptidase | Ala-Gln ⇌ L-Alanine + L-Glutamine | cytosol | 3.4.13.18 | MEint1363_CDS_1061 or (MEint1363_CDS_1383 or MEint1363_CDS_974) | -
rxn01923_c: 2-Methylpropanoyl-CoA:oxygen 2,3-oxidoreductase | 2 Isobutyryl-CoA → 2 Methacrylyl-CoA | cytosol | 1.3.99.2 | MEint1363_CDS_1532 | -
rxn05734_c: aldehyde dehydrogenase (glyoxylate, NAD) | Glyoxalate ⇌ Oxalate | cytosol | - | MEint1363_CDS_1006 or MEint1363_CDS_996 or MEint1363_CDS_997 or MEint1363_CDS_1005 or MEint1363_CDS_1304 | -
rxn05422_c: 10-methyl-3-oxo-undecanoyl-ACP:NADP+ oxidoreductase | 10-methyl-3-oxo-undecanoyl-ACP ⇌ 10-methyl-3-hydroxy-undecanoyl-ACP | cytosol | 1.1.1.0 | MEint1363_CDS_1541 | -
rxn05229_c: NCAIR synthetase and NCAIR mutase | AIR → 5'-Phosphoribosyl-4-carboxy-5-aminoimidazole | cytosol | - | unknown gene and MEint1363_CDS_987 | -
rxn05372_c: 10-methyl-3-oxo-dodecanoyl-ACP:NADP+ oxidoreductase | 10-methyl-3-oxo-dodecanoyl-ACP ⇌ 10-methyl-3-hydroxy-dodecanoyl-ACP | cytosol | 1.1.1.0 | MEint1363_CDS_1541 | -
rxn00671_c: 2-Methyl-3-oxopropanoate:NAD+ oxidoreductase (CoA-propanoylating) | 3-Oxo-2-methylpropanoate ⇌ Propionyl-CoA | cytosol | 1.2.1.27 | MEint1363_CDS_1643 | -
rxn05376_c: 12-methyl-3-oxo-tetra-decanoyl-ACP:NADP+ oxidoreductase | 12-methyl-3-oxo-tetra-decanoyl-ACP ⇌ 12-methyl-3-hydroxy-tetra-decanoyl-ACP | cytosol | 1.1.1.0 | MEint1363_CDS_1541 | -
rxn05733_c: cysteine synthase (Thiosulfate) | H2S2O3 + O-Acetyl-L-serine + trdrd → Acetate + L-Cysteine + trdox | cytosol | 2.5.1.47, 2.5.1.49 | MEint1363_CDS_1806 | -
rxn10308_c: myristoyl-lipoteichoic acid synthesis (n=24), linked, N-acetylglucosamine substituted | 24 UDP-N-acetylglucosamine + Myristoyllipoteichoic acid (n=24), linked, unsubstituted ⇌ 24 UDP + Myristoyllipoteichoic acid (n=24), linked, N-acetyl-D-glucosamine | cytosol | 2.7.8.- | MEint1363_CDS_1869 or MEint1363_CDS_1080 | -
rxn05249_c: FACOAL150(ISO) | fa3 → fa3coa | cytosol | 6.2.1.3 | MEint1363_CDS_1412 | -
rxn10217_c: isopentadecanoyl-1-acylglycerol-3-phosphate O-acyltransferase | fa3coa + 1-isopentadecanoyl-sn-glycerol 3-phosphate → 1,2-diisopentadecanoyl-sn-glycerol 3-phosphate | cytosol | 2.3.1.51 | MEint1363_CDS_1392 or MEint1363_CDS_1498 or MEint1363_CDS_1407 | -
rxn10223_c: isopentadecanoyl-phosphatidate cytidylyltransferase | CTP + 1,2-diisopentadecanoyl-sn-glycerol 3-phosphate ⇌ CDP-1,2-diisopentadecanoylglycerol | cytosol | 2.7.7.41 | MEint1363_CDS_1507 | -
rxn10262_c: isopentadecanoyl-CDPdiacylglycerol:sn-glycerol-3-phosphate 3-phosphatidyltransferase | Glycerol-3-phosphate + CDP-1,2-diisopentadecanoylglycerol ⇌ CMP + Diisopentadecanoylphosphatidylglycerophosphate | cytosol | 2.7.8.5 | MEint1363_CDS_1791 or MEint1363_CDS_1487 | -
rxn03409_c: Undecaprenyl-diphospho-N-acetylmuramoyl-(N-acetylglucosamine)- | Undecaprenyl-diphospho-N-acetylmuramoyl--N-acetylglucosamine-L-ala-D-glu-meso-2-6-diaminopimeloyl-D-ala-D-ala → Undecaprenyl-diphospho-N-acetylmuramoyl-(N-acetylglucosamine)-L-alanyl-D-glutaminyl-meso-2,6-diaminopimeloyl-D-alanyl-D-alanine | cytosol | 6.3.1.2 | MEint1363_CDS_1699 or MEint1363_CDS_1395 | -
rxn10311_c: anteisoheptadecanoyl-lipoteichoic acid synthesis (n=24), linked, N-acetylglucosamine substituted | 24 UDP-N-acetylglucosamine + Anteisoheptadecanoyllipoteichoic acid (n=24), linked, unsubstituted ⇌ 24 UDP + Anteisoheptadecanoyllipoteichoic acid (n=24), linked, N-acetyl-D-glucosamine | cytosol | 2.7.8.- | MEint1363_CDS_1869 or MEint1363_CDS_1080 | -
rxn05385_c: 5-methyl-3-oxo-hexanoyl-ACP:NADP+ oxidoreductase | 5-methyl-3-oxo-hexanoyl-ACP ⇌ 5-methyl-3-hydroxy-hexanoyl-ACP | cytosol | 1.1.1.0 | MEint1363_CDS_1541 | -
rxn08089_c: 1-octadec-7-enoyl-sn-glycerol 3-phosphate O-acyltransferase (n-C18:1) | Octadecenoyl-ACP + 1-octadec-11-enoyl-sn-glycerol 3-phosphate → ACP + 1,2-dioctadec-11-enoyl-sn-glycerol 3-phosphate | cytosol | 2.3.1.51 | MEint1363_CDS_1392 or MEint1363_CDS_1498 or MEint1363_CDS_1407 | -
rxn08312_c: CDP-diacylglycerol synthetase (n-C18:1) | CTP + 1,2-dioctadec-11-enoyl-sn-glycerol 3-phosphate ⇌ CDP-1,2-dioctadec-11-enoylglycerol | cytosol | 2.7.7.41 | MEint1363_CDS_1507 | -
rxn09114_c: Phosphatidylglycerol synthase (n-C18:1) | Glycerol-3-phosphate + CDP-1,2-dioctadec-11-enoylglycerol ⇌ CMP + Phosphatidylglycerophosphate dioctadec-11-enoyl | cytosol | 2.7.8.5 | MEint1363_CDS_1791 or MEint1363_CDS_1487 | -
rxn10212_c: myristoyl-1-acylglycerol-3-phosphate O-acyltransferase | Myristoyl-CoA + 1-tetradecanoyl-sn-glycerol 3-phosphate → 1,2-ditetradecanoyl-sn-glycerol 3-phosphate | cytosol | 2.3.1.51 | MEint1363_CDS_1392 or MEint1363_CDS_1498 or MEint1363_CDS_1407 | -
rxn08307_c: CDP-diacylglycerol synthetase (n-C14:0) | CTP + 1,2-ditetradecanoyl-sn-glycerol 3-phosphate ⇌ CDP-1,2-ditetradecanoylglycerol | cytosol | 2.7.7.41 | MEint1363_CDS_1507 | -
rxn09109_c: Phosphatidylglycerol synthase (n-C14:0) | Glycerol-3-phosphate + CDP-1,2-ditetradecanoylglycerol ⇌ CMP + Phosphatidylglycerophosphate ditetradecanoyl | cytosol | 2.7.8.5 | MEint1363_CDS_1791 or MEint1363_CDS_1487 | -
rxn08083_c: 1-tetradecanoyl-sn-glycerol 3-phosphate O-acyltransferase (n-C12:0) | Dodecanoyl-ACP + 1-dodecanoyl-sn-glycerol 3-phosphate → ACP + 1,2-didodecanoyl-sn-glycerol 3-phosphate | cytosol | 2.3.1.51 | MEint1363_CDS_1392 or MEint1363_CDS_1498 or MEint1363_CDS_1407 | -
rxn08306_c: CDP-diacylglycerol synthetase (n-C12:0) | CTP + 1,2-didodecanoyl-sn-glycerol 3-phosphate ⇌ CDP-1,2-didodecanoylglycerol | cytosol | 2.7.7.41 | MEint1363_CDS_1507 | -
rxn09108_c: Phosphatidylglycerol synthase (n-C12:0) | Glycerol-3-phosphate + CDP-1,2-didodecanoylglycerol ⇌ CMP + Phosphatidylglycerophosphate didodecanoyl | cytosol | 2.7.8.5 | MEint1363_CDS_1791 or MEint1363_CDS_1487 | -
rxn08669_c: Glycerophosphodiester phosphodiesterase (Glycerophosphoglycerol) | Glycerophosphoglycerol → Glycerol-3-phosphate + Glycerol | cytosol | 3.1.4.46 | MEint1363_CDS_1033 | -
rxn10259_c: isoheptadecanoyl-CDPdiacylglycerol:sn-glycerol-3-phosphate 3-phosphatidyltransferase | Glycerol-3-phosphate + CDP-1,2-diisoheptadecanoylglycerol ⇌ CMP + Diisoheptadecanoylphosphatidylglycerophosphate | cytosol | 2.7.8.5 | MEint1363_CDS_1791 or MEint1363_CDS_1487 | -
rxn09111_c: Phosphatidylglycerol synthase (n-C16:0) | Glycerol-3-phosphate + CDP-1,2-dihexadecanoylglycerol ⇌ CMP + Phosphatidylglycerophosphate dihexadecanoyl | cytosol | 2.7.8.5 | MEint1363_CDS_1791 or MEint1363_CDS_1487 | -
rxn10263_c: anteisopentadecanoyl-CDPdiacylglycerol:sn-glycerol-3-phosphate 3-phosphatidyltransferase | Glycerol-3-phosphate + CDP-1,2-dianteisopentadecanoylglycerol ⇌ CMP + Dianteisopentadecanoylphosphatidylglycerophosphate | cytosol | 2.7.8.5 | MEint1363_CDS_1791 or MEint1363_CDS_1487 | -
rxn09110_c: Phosphatidylglycerol synthase (n-C14:1) | Glycerol-3-phosphate + CDP-1,2-ditetradec-7-enoylglycerol ⇌ CMP + Phosphatidylglycerophosphate ditetradec-7-enoyl | cytosol | 2.7.8.5 | MEint1363_CDS_1791 or MEint1363_CDS_1487 | -
rxn09113_c: Phosphatidylglycerol synthase (n-C18:0) | Glycerol-3-phosphate + CDP-1,2-dioctadecanoylglycerol ⇌ CMP + Phosphatidylglycerophosphate dioctadecanoyl | cytosol | 2.7.8.5 | MEint1363_CDS_1791 or MEint1363_CDS_1487 | -
rxn10264_c: isohexadecanoyl-CDPdiacylglycerol:sn-glycerol-3-phosphate 3-phosphatidyltransferase | Glycerol-3-phosphate + CDP-1,2-diisohexadecanoylglycerol ⇌ CMP + Diisohexadecanoylphosphatidylglycerophosphate | cytosol | 2.7.8.5 | MEint1363_CDS_1791 or MEint1363_CDS_1487 | -
rxn10261_c: isotetradecanoyl-CDPdiacylglycerol:sn-glycerol-3-phosphate 3-phosphatidyltransferase | Glycerol-3-phosphate + CDP-1,2-diisotetradecanoylglycerol ⇌ CMP + Diisotetradecanoylphosphatidylglycerophosphate | cytosol | 2.7.8.5 | MEint1363_CDS_1791 or MEint1363_CDS_1487 | -
rxn09112_c: Phosphatidylglycerol synthase (n-C16:1) | Glycerol-3-phosphate + CDP-1,2-dihexadec-9-enoylglycerol ⇌ CMP + Phosphatidylglycerophosphate dihexadec-9-enoyl | cytosol | 2.7.8.5 | MEint1363_CDS_1791 or MEint1363_CDS_1487 | -
rxn10260_c: anteisoheptadecanoyl-CDPdiacylglycerol:sn-glycerol-3-phosphate 3-phosphatidyltransferase | Glycerol-3-phosphate + CDP-1,2-dianteisoheptadecanoylglycerol ⇌ CMP + Dianteisoheptadecanoylphosphatidylglycerophosphate | cytosol | 2.7.8.5 | MEint1363_CDS_1791 or MEint1363_CDS_1487 | -
rxn05397_c: 11-methyl-3-oxo-dodecanoyl-ACP:NADP+ oxidoreductase | 11-methyl-3-oxo-dodecanoyl-ACP ⇌ 11-methyl-3-hydroxy-dodecanoyl-ACP | cytosol | 1.1.1.0 | MEint1363_CDS_1541 | -
rxn02187_c: 2-Acetolactate methylmutase | ALCTT ⇌ 2-Oxo-3-hydroxyisovalerate | cytosol | 5.4.99.3 | MEint1363_CDS_1175 | -
rxn03892_c: PPTT | Isopentenyldiphosphate + pendp → all-trans-Hexaprenyl diphosphate | cytosol | 2.5.1.-, 2.5.1.33 | MEint1363_CDS_1264 | -
rxn03891_c: trans-hexaprenyltranstransferase | Isopentenyldiphosphate + all-trans-Hexaprenyl diphosphate → all-trans-Heptaprenyl diphosphate | cytosol | 2.5.1.-, 2.5.1.30 | MEint1363_CDS_1264 | -
rxn12008_c: rxn12008 | Isopentenyldiphosphate + all-trans-Heptaprenyl diphosphate → Farnesylfarnesylgeraniol | cytosol | 2.5.1.- | MEint1363_CDS_1264 | -
rxn05028_c: (E)-octaprenyl-diphosphate:isopentenyl-diphosphate | Isopentenyldiphosphate + Farnesylfarnesylgeraniol → Solanesyl diphosphate | cytosol | 2.5.1.-, 2.5.1.84, 2.5.1.85 | MEint1363_CDS_1264 | -
rxn05461_c: 3-Hydroxyoctodecanoyl-ACP:NADP+ oxidoreductase | 3-Oxooctodecanoyl-ACP ⇌ 3-Hydroxyoctodecanoyl-ACP | cytosol | 1.1.1.0 | MEint1363_CDS_1541 | -
rxn05368_c: 8-methyl-3-oxo-decanoyl-ACP:NADP+ oxidoreductase | 8-methyl-3-oxo-decanoyl-ACP ⇌ 8-methyl-3-hydroxy-decanoyl-ACP | cytosol | 1.1.1.0 | MEint1363_CDS_1541 | -
rxn10211_c: palmitoyl-1-acylglycerol-3-phosphate O-acyltransferase | Palmitoyl-CoA + 1-hexadecanoyl-sn-glycerol 3-phosphate → 1,2-dihexadecanoyl-sn-glycerol 3-phosphate | cytosol | 2.3.1.51 | MEint1363_CDS_1392 or MEint1363_CDS_1498 or MEint1363_CDS_1407 | -
rxn08309_c: CDP-diacylglycerol synthetase (n-C16:0) | CTP + 1,2-dihexadecanoyl-sn-glycerol 3-phosphate ⇌ CDP-1,2-dihexadecanoylglycerol | cytosol | 2.7.7.41 | MEint1363_CDS_1507 | -
rxn10315_c: isohexadecanoyl-lipoteichoic acid synthesis (n=24), linked, N-acetylglucosamine substituted | 24 UDP-N-acetylglucosamine + Isohexadecanoyllipoteichoic acid (n=24), linked, unsubstituted ⇌ 24 UDP + Isohexadecanoyllipoteichoic acid (n=24), linked, N-acetyl-D-glucosamine | cytosol | 2.7.8.- | MEint1363_CDS_1869 or MEint1363_CDS_1080 | -
rxn05418_c: 8-methyl-3-oxo-nonanoyl-ACP:NADP+ oxidoreductase | 8-methyl-3-oxo-nonanoyl-ACP ⇌ 8-methyl-3-hydroxy-nonanoyl-ACP | cytosol | 1.1.1.0 | MEint1363_CDS_1541 | -
rxn10309_c: stearoyl-lipoteichoic acid synthesis (n=24), linked, N-acetylglucosamine substituted | 24 UDP-N-acetylglucosamine + Stearoyllipoteichoic acid (n=24), linked, unsubstituted ⇌ 24 UDP + Stearoyllipoteichoic acid (n=24), linked, N-acetyl-D-glucosamine | cytosol | 2.7.8.- | MEint1363_CDS_1869 or MEint1363_CDS_1080 | -
rxn05250_c: FACOAL160(ISO) | fa6 → fa6coa | cytosol | 6.2.1.3 | MEint1363_CDS_1412 | -
rxn10219_c: isohexadecanoyl-1-acylglycerol-3-phosphate O-acyltransferase | fa6coa + 1-isohexadecanoyl-sn-glycerol 3-phosphate → 1,2-diisohexadecanoyl-sn-glycerol 3-phosphate | cytosol | 2.3.1.51 | MEint1363_CDS_1392 or MEint1363_CDS_1498 or MEint1363_CDS_1407 | -
rxn10225_c: isohexadecanoyl-phosphatidate cytidylyltransferase | CTP + 1,2-diisohexadecanoyl-sn-glycerol 3-phosphate ⇌ CDP-1,2-diisohexadecanoylglycerol | cytosol | 2.7.7.41 | MEint1363_CDS_1507 | -
rxn05393_c: 9-methyl-3-oxo-decanoyl-ACP:NADP+ oxidoreductase | 9-methyl-3-oxo-decanoyl-ACP ⇌ 9-methyl-3-hydroxy-decanoyl-ACP | cytosol | 1.1.1.0 | MEint1363_CDS_1541 | -
rxn01241_c: Dihydrolipoamide:NAD+ oxidoreductase | Dihydrolipoamide ⇌ Lipoamide | cytosol | 1.8.1.4 | MEint1363_CDS_1384 | -
rxn09296_c: hydrogen peroxide reductase (thioredoxin) | trdrd → trdox | cytosol | 1.11.1.- | MEint1363_CDS_1651 or MEint1363_CDS_1882 | -
rxn08086_c: 1-hexadecanoyl-sn-glycerol 3-phosphate O-acyltransferase (n-C16:0) | Palmitoyl-ACP + 1-hexadecanoyl-sn-glycerol 3-phosphate → ACP + 1,2-dihexadecanoyl-sn-glycerol 3-phosphate | cytosol | 2.3.1.51 | MEint1363_CDS_1392 or MEint1363_CDS_1498 or MEint1363_CDS_1407 | -
rxn05252_c: FACOAL170(ISO) | fa11 → fa11coa | cytosol | 6.2.1.3 | MEint1363_CDS_1412 | -
rxn10214_c: isoheptadecanoyl-1-acylglycerol-3-phosphate O-acyltransferase | fa11coa + 1-isoheptadecanoyl-sn-glycerol 3-phosphate → 1,2-diisoheptadecanoyl-sn-glycerol 3-phosphate | cytosol | 2.3.1.51 | MEint1363_CDS_1392 or MEint1363_CDS_1498 or MEint1363_CDS_1407 | -
rxn10220_c: isoheptadecanoyl-phosphatidate cytidylyltransferase | CTP + 1,2-diisoheptadecanoyl-sn-glycerol 3-phosphate ⇌ CDP-1,2-diisoheptadecanoylglycerol | cytosol | 2.7.7.41 | MEint1363_CDS_1507 | -
rxn00973_c: citrate hydro-lyase | Citrate ⇌ Isocitrate | cytosol | 4.2.1.3 | unknown genes and MEint1363_CDS_1113 | -
rxn05426_c: 12-methyl-3-oxo-tridecanoyl-ACP:NADP+ oxidoreductase | 12-methyl-3-oxo-tridecanoyl-ACP ⇌ 12-methyl-3-hydroxy-tridecanoyl-ACP | cytosol | 1.1.1.0 | MEint1363_CDS_1541 | -
rxn05364_c: 6-methyl-3-oxo-octanoyl-ACP:NADP+ oxidoreductase | 6-methyl-3-oxo-octanoyl-ACP ⇌ 6-methyl-3-hydroxy-octanoyl-ACP | cytosol | 1.1.1.0 | MEint1363_CDS_1541 | -
rxn00223_c: xylose isomerase | D-Glucose ⇌ D-Fructose | cytosol | 5.3.1.5 | MEint1363_CDS_1854 or MEint1363_CDS_1095 | -
rxn05430_c: 14-methyl-3-oxo-pentadecanoyl-ACP:NADP+ oxidoreductase | 14-methyl-3-oxo-pentadecanoyl-ACP ⇌ 14-methyl-3-hydroxy-pentadecanoyl-ACP | cytosol | 1.1.1.0 | MEint1363_CDS_1541 | -
rxn05247_c: FACOAL140(ISO) | fa1 → fa1coa | cytosol | 6.2.1.3 | MEint1363_CDS_1412 | -
rxn10216_c: isotetradecanoyl-1-acylglycerol-3-phosphate O-acyltransferase | fa1coa + 1-isotetradecanoyl-sn-glycerol 3-phosphate → 1,2-diisotetradecanoyl-sn-glycerol 3-phosphate | cytosol | 2.3.1.51 | MEint1363_CDS_1392 or MEint1363_CDS_1498 or MEint1363_CDS_1407 | -
rxn10222_c: isotetradecanoyl-phosphatidate cytidylyltransferase | CTP + 1,2-diisotetradecanoyl-sn-glycerol 3-phosphate ⇌ CDP-1,2-diisotetradecanoylglycerol | cytosol | 2.7.7.41 | MEint1363_CDS_1507 | -
rxn05410_c: 4-methyl-3-oxo-pentanoyl-ACP:NADP+ oxidoreductase | 4-methyl-3-oxo-pentanoyl-ACP ⇌ 4-methyl-3-hydroxy-pentanoyl-ACP | cytosol | 1.1.1.0 | MEint1363_CDS_1541 | -
rxn05293_c: MECDPDH | 2-C-methyl-D-erythritol2-4-cyclodiphosphate → 1-Hydroxy-2-methyl-2-butenyl 4-diphosphate | cytosol | - | MEint1363_CDS_1465 | -
rxn05248_c: FACOAL150(anteiso) | fa4 → fa4coa | cytosol | 6.2.1.3 | MEint1363_CDS_1412 | -
rxn10218_c: anteisopentadecanoyl-1-acylglycerol-3-phosphate O-acyltransferase | fa4coa + 1-anteisopentadecanoyl-sn-glycerol 3-phosphate → 1,2-dianteisopentadecanoyl-sn-glycerol 3-phosphate | cytosol | 2.3.1.51 | MEint1363_CDS_1392 or MEint1363_CDS_1498 or MEint1363_CDS_1407 | -
rxn10224_c: anteisopentadecanoyl-phosphatidate cytidylyltransferase | CTP + 1,2-dianteisopentadecanoyl-sn-glycerol 3-phosphate ⇌ CDP-1,2-dianteisopentadecanoylglycerol | cytosol | 2.7.7.41 | MEint1363_CDS_1507 | -
rxn10307_c: palmitoyl-lipoteichoic acid synthesis (n=24), linked, N-acetylglucosamine substituted | 24 UDP-N-acetylglucosamine + Palmitoyllipoteichoic acid (n=24), linked, unsubstituted ⇌ 24 UDP + Palmitoyllipoteichoic acid (n=24), linked, N-acetyl-D-glucosamine | cytosol | 2.7.8.- | MEint1363_CDS_1869 or MEint1363_CDS_1080 | -
rxn08087_c: 1-hexadec-7-enoyl-sn-glycerol 3-phosphate O-acyltransferase (n-C16:1) | Hexadecenoyl-ACP + 1-hexadec-9-enoyl-sn-glycerol 3-phosphate → ACP + 1,2-dihexadec-9-enoyl-sn-glycerol 3-phosphate | cytosol | 2.3.1.51 | MEint1363_CDS_1392 or MEint1363_CDS_1498 or MEint1363_CDS_1407 | -
rxn08310_c: CDP-diacylglycerol synthetase (n-C16:1) | CTP + 1,2-dihexadec-9-enoyl-sn-glycerol 3-phosphate ⇌ CDP-1,2-dihexadec-9-enoylglycerol | cytosol | 2.7.7.41 | MEint1363_CDS_1507 | -
rxn10312_c: isotetradecanoyl-lipoteichoic acid synthesis (n=24), linked, N-acetylglucosamine substituted | 24 UDP-N-acetylglucosamine + Isotetradecanoyllipoteichoic acid (n=24), linked, unsubstituted ⇌ 24 UDP + Isotetradecanoyllipoteichoic acid (n=24), linked, N-acetyl-D-glucosamine | cytosol | 2.7.8.- | MEint1363_CDS_1869 or MEint1363_CDS_1080 | -
rxn00609_c: 1L-myo-Inositol-1-phosphate lyase (isomerizing) | Inositol 1-phosphate ⇌ D-glucose-6-phosphate | cytosol | - | MEint1363_CDS_1402 | -
rxn00558_c: D-Glucose-6-phosphate ketol-isomerase | D-glucose-6-phosphate ⇌ D-fructose-6-phosphate | cytosol | 5.3.1.9 | MEint1363_CDS_1340 | -
rxn05251_c: FACOAL170(anteiso) | fa12 → fa12coa | cytosol | 6.2.1.3 | MEint1363_CDS_1412 | -
rxn10215_c: anteisoheptadecanoyl-1-acylglycerol-3-phosphate O-acyltransferase | fa12coa + 1-anteisoheptadecanoyl-sn-glycerol 3-phosphate → 1,2-dianteisoheptadecanoyl-sn-glycerol 3-phosphate | cytosol | 2.3.1.51 | MEint1363_CDS_1392 or MEint1363_CDS_1498 or MEint1363_CDS_1407 | -
rxn10221_c: anteisoheptadecanoyl-phosphatidate cytidylyltransferase | CTP + 1,2-dianteisoheptadecanoyl-sn-glycerol 3-phosphate ⇌ CDP-1,2-dianteisoheptadecanoylglycerol | cytosol | 2.7.7.41 | MEint1363_CDS_1507 | -
rxn05401_c: 13-methyl-3-oxo-tetra-decanoyl-ACP:NADP+ oxidoreductase | 13-methyl-3-oxo-tetra-decanoyl-ACP ⇌ 13-methyl-3-hydroxy-tetra-decanoyl-ACP | cytosol | 1.1.1.0 | MEint1363_CDS_1541 | -
rxn08088_c: 1-octadecanoyl-sn-glycerol 3-phosphate O-acyltransferase (n-C18:0) | Octadecanoyl-ACP + 1-octadecanoyl-sn-glycerol 3-phosphate → ACP + 1,2-dioctadecanoyl-sn-glycerol 3-phosphate | cytosol | 2.3.1.51 | MEint1363_CDS_1392 or MEint1363_CDS_1498 or MEint1363_CDS_1407 | -
rxn08311_c: CDP-diacylglycerol synthetase (n-C18:0) | CTP + 1,2-dioctadecanoyl-sn-glycerol 3-phosphate ⇌ CDP-1,2-dioctadecanoylglycerol | cytosol | 2.7.7.41 | MEint1363_CDS_1507 | -
rxn10310_c: isoheptadecanoyl-lipoteichoic acid synthesis (n=24), linked, N-acetylglucosamine substituted | 24 UDP-N-acetylglucosamine + Isoheptadecanoyllipoteichoic acid (n=24), linked, unsubstituted ⇌ 24 UDP + Isoheptadecanoyllipoteichoic acid (n=24), linked, N-acetyl-D-glucosamine | cytosol | 2.7.8.- | MEint1363_CDS_1869 or MEint1363_CDS_1080 | -
rxn03406_c: Undecaprenyl-diphospho-N-acetylmuramoyl-(N-acetylglucosamine)- | Undecaprenyl-diphospho-N-acetylmuramoyl-(N-acetylglucosamine)-L-alanyl-D-glutamyl-L-lysyl-D-alanyl-D-alanine → Undecaprenyl-diphospho-N-acetylmuramoyl-(N-acetylglucosamine)-L-alanyl-D-glutaminyl-L-lysyl-D-alanyl-D-alanine | cytosol | 6.3.1.2 | MEint1363_CDS_1699 or MEint1363_CDS_1395 | -
rxn05735_c: aldehyde dehydrogenase (aminoacetaldehyde, NAD) | Aminoacetaldehyde → Glycine | cytosol | - | MEint1363_CDS_1006 or MEint1363_CDS_996 or MEint1363_CDS_997 or MEint1363_CDS_1005 or MEint1363_CDS_1304 | -
rxn12638_c: aminopeptidase | gly-pro-L → Glycine + L-Proline | cytosol | - | MEint1363_CDS_1061 or (MEint1363_CDS_1383 or MEint1363_CDS_974) | -
rxn12643_c: aminopeptidase | Ala-Leu → L-Alanine + L-Leucine | cytosol | 3.4.13.18 | MEint1363_CDS_1061 or (MEint1363_CDS_1383 or MEint1363_CDS_974) | -
rxn05360_c: 4-methyl-3-oxo-hexanoyl-ACP:NADP+ oxidoreductase | 4-methyl-3-oxo-hexanoyl-ACP ⇌ 4-methyl-3-hydroxy-hexanoyl-ACP | cytosol | 1.1.1.0 | MEint1363_CDS_1541 | -
rxn08085_c: 1-tetradec-7-enoyl-sn-glycerol 3-phosphate O-acyltransferase (n-C14:1) | Tetradecenoyl-ACP + 1-tetradec-7-enoyl-sn-glycerol 3-phosphate → ACP + 1,2-ditetradec-7-enoyl-sn-glycerol 3-phosphate | cytosol | 2.3.1.51 | MEint1363_CDS_1392 or MEint1363_CDS_1498 or MEint1363_CDS_1407 | -
rxn08308_c: CDP-diacylglycerol synthetase (n-C14:1) | CTP + 1,2-ditetradec-7-enoyl-sn-glycerol 3-phosphate ⇌ CDP-1,2-ditetradec-7-enoylglycerol | cytosol | 2.7.7.41 | MEint1363_CDS_1507 | -
rxn09448_c: fatty-acid--CoA ligase (octadecenoate) | octadecenoate → Octadecenoyl-CoA | cytosol | - | MEint1363_CDS_1412 | -
rxn10314_c: anteisopentadecanoyl-lipoteichoic acid synthesis (n=24), linked, N-acetylglucosamine substituted | 24 UDP-N-acetylglucosamine + Anteisopentadecanoyllipoteichoic acid (n=24), linked, unsubstituted ⇌ 24 UDP + Anteisopentadecanoyllipoteichoic acid (n=24), linked, N-acetyl-D-glucosamine | cytosol | 2.7.8.- | MEint1363_CDS_1869 or MEint1363_CDS_1080 | -
rxn05414_c: 6-methyl-3-oxo-heptanoyl-ACP:NADP+ oxidoreductase | 6-methyl-3-oxo-heptanoyl-ACP ⇌ 6-methyl-3-hydroxy-heptanoyl-ACP | cytosol | 1.1.1.0 | MEint1363_CDS_1541 | -
rxn05405_c: 15-methyl-3-oxo-hexa-decanoyl-ACP:NADP+ oxidoreductase | 15-methyl-3-oxo-hexa-decanoyl-ACP ⇌ 15-methyl-3-hydroxy-hexa-decanoyl-ACP | cytosol | 1.1.1.0 | MEint1363_CDS_1541 | -
rxn08084_c: 1-tetradecanoyl-sn-glycerol 3-phosphate O-acyltransferase (n-C14:0) | Myristoyl-ACP + 1-tetradecanoyl-sn-glycerol 3-phosphate → ACP + 1,2-ditetradecanoyl-sn-glycerol 3-phosphate | cytosol | 2.3.1.51 | MEint1363_CDS_1392 or MEint1363_CDS_1498 or MEint1363_CDS_1407 | -
rxn09450_c: fatty-acid--CoA ligase (hexadecenoate), peroxisomal | hexadecenoate → Hexadecenoyl-CoA | cytosol | - | MEint1363_CDS_1412 | -
rxn05389_c: 7-methyl-3-oxo-octanoyl-ACP:NADP+ oxidoreductase | 7-methyl-3-oxo-octanoyl-ACP ⇌ 7-methyl-3-hydroxy-octanoyl-ACP | cytosol | 1.1.1.0 | MEint1363_CDS_1541 | -
rxn10213_c: stearoyl-1-acylglycerol-3-phosphate O-acyltransferase | strcoa + 1-octadecanoyl-sn-glycerol 3-phosphate → 1,2-dioctadecanoyl-sn-glycerol 3-phosphate | cytosol | 2.3.1.51 | MEint1363_CDS_1392 or MEint1363_CDS_1498 or MEint1363_CDS_1407 | -
rxn05380_c: 14-methyl-3-oxo-hexa-decanoyl-ACP:NADP+ oxidoreductase | 14-methyl-3-oxo-hexa-decanoyl-ACP ⇌ 14-methyl-3-hydroxy-hexa-decanoyl-ACP | cytosol | 1.1.1.0 | MEint1363_CDS_1541 | -
rxn10313_c: isopentadecanoyl-lipoteichoic acid synthesis (n=24), linked, N-acetylglucosamine substituted | 24 UDP-N-acetylglucosamine + Isopentadecanoyllipoteichoic acid (n=24), linked, unsubstituted ⇌ 24 UDP + Isopentadecanoyllipoteichoic acid (n=24), linked, N-acetyl-D-glucosamine | cytosol | 2.7.8.- | MEint1363_CDS_1869 or MEint1363_CDS_1080 | -
rxn02898_c: O-Succinylbenzoyl-CoA 1,4-dihydroxy-2-naphthoate-lyase | Succinylbenzoyl-CoA → 1-4-Dihydroxy-2-naphthoate | cytosol | 4.1.3.36 | MEint1363_CDS_1706 or MEint1363_CDS_1244 | -
rxn02268_c: (S)-2-methylbutanoyl-CoA:oxygen 2,3-oxidoreductase | 2 2-Methylbutyryl-CoA → 2 Tiglyl-CoA | cytosol | 1.3.99.2 | MEint1363_CDS_1532 | -
rxn10806_c: cytochrome oxidase bd (menaquinol-8: 2 protons) | Menaquinol 8 → Menaquinone 8 | cytosol | - | MEint1363_CDS_1371 or MEint1363_CDS_1370 | -
rxn08336_c: dihydroorotic acid (menaquinone-8) | S-Dihydroorotate + Menaquinone 8 → Orotate + Menaquinol 8 | cytosol | 1.3.3.1 | MEint1363_CDS_1755 and MEint1363_CDS_1754 | -
rxn03194_c: (S)-2-Aceto-2-hydroxybutanoate pyruvate-lyase (carboxylating) | 2-Oxobutyrate + 2-Hydroxyethyl-ThPP ⇌ TPP + 2-Aceto-2-hydroxybutanoate | cytosol | 2.2.1.6 | MEint1363_CDS_1173 and MEint1363_CDS_1174 | -
rxn02185_c: 2-Acetolactate pyruvate-lyase (carboxylating) | TPP + ALCTT ⇌ Pyruvate + 2-Hydroxyethyl-ThPP | cytosol | 2.2.1.6 | MEint1363_CDS_1173 and MEint1363_CDS_1174 | -
rxn06673_c: Acetyl-CoA:carbon-dioxide ligase (ADP-forming) | Acetyl-CoA + Carboxybiotin-carboxyl-carrier protein → Malonyl-CoA + Holo-[carboxylase] | cytosol | 6.4.1.2 | MEint1363_CDS_989 and MEint1363_CDS_989 | -
rxn06672_c: biotin-carboxyl-carrier-protein:carbon-dioxide ligase (ADP-forming) | Holo-[carboxylase] ⇌ Carboxybiotin-carboxyl-carrier protein | cytosol | 6.3.4.14 | MEint1363_CDS_992 and MEint1363_CDS_992 and unknown genes | -